One subsystem of SRR22360825_bin.2 (ParkinsonLab/Chicken_microbiome), a genome-scale metabolic model of an organism or community that the file does not name: 9 reactions and 2 genes.

- 2-Oxoglutarate + L-Tryptophan ⇌ L-Glutamate + Indolepyruvate in the cytosol. L-Tryptophan:2-oxoglutarate aminotransferase (EC 2.6.1.1, 2.6.1.57, 2.6.1.27), encoded by k141_109646_2943_1786.
- 2-Oxoglutarate + 5-Hydroxy-L-tryptophan ⇌ L-Glutamate + 5-Hydroxyindolepyruvate in the cytosol. 5-Hydroxy-L-tryptophan:2-oxoglutarate aminotransferase (EC 2.6.1.1, 2.6.1.57, 2.6.1.27), encoded by k141_109646_2943_1786.
- NAD + Indolelactate ⇌ H+ + Indolepyruvate + NADH in the cytosol. Indolelactate:NAD+ oxidoreductase (EC 1.1.1.110, 1.1.1.222), encoded by k141_19720_1999_1037.
- NAD + PLCT ⇌ H+ + Phenylpyruvate + NADH in the cytosol. Phenyllactate:NAD+ oxidoreductase (EC 1.1.1.110, 1.1.1.222), encoded by k141_19720_1999_1037.
- NADP + PLCT ⇌ H+ + NADPH + Phenylpyruvate in the cytosol. Phenyllactate:NADP+ oxidoreductase (EC 1.1.1.110, 1.1.1.222), encoded by k141_19720_1999_1037.
- NAD + HPL ⇌ H+ + NADH + p-hydroxyphenylpyruvate in the cytosol. 4-hydroxyphenyllactate:NAD+ oxidoreductase (EC 1.1.1.110, 1.1.1.222), encoded by k141_19720_1999_1037.
- NAD + (R)-3-(4-Hydroxyphenyl)lactate ⇌ H+ + NADH + p-hydroxyphenylpyruvate in the cytosol. (R)-3-(4-hydroxyphenyl)lactate:NAD+ 2-oxidoreductase (EC 1.1.1.110, 1.1.1.222), encoded by k141_19720_1999_1037.
- NADP + HPL ⇌ H+ + NADPH + p-hydroxyphenylpyruvate in the cytosol. 4-Hydroxyphenyllactate:NADP+ oxidoreductase (EC 1.1.1.110, 1.1.1.222), encoded by k141_19720_1999_1037.
- NADP + (R)-3-(4-Hydroxyphenyl)lactate ⇌ H+ + NADPH + p-hydroxyphenylpyruvate in the cytosol. (R)-3-(4-hydroxyphenyl)lactate:NADP+ 2-oxidoreductase (EC 1.1.1.110, 1.1.1.222), encoded by k141_19720_1999_1037.

Subsystem: PWY-8017-2